AGORA2 Enterococcus faecalis TX2137, a genome-scale metabolic model of Enterococcus faecalis TX2137: subsystems with one or two reactions

- L-3-Cyanoalanine + 2 proton <-> 3-Aminopropiononitrile + Carbon dioxide in the cytosol. 3-cyano-L-alanine carboxy-lyase (3-aminopropiononitrile-forming), encoded by WP_002355939.1.
- (Z)-Phenylacetaldehyde oxime <-> Benzyl cyanide + Water in the cytosol. (Z)-phenylacetaldehyde-oxime hydro-lyase, encoded by HMPREF9494_RS08445 or WP_002355728.1.
Subsystem: Cyanoamino acid metabolism

- 3-hydroxypropanoyl-CoA(4-) <-> Water + acryloyl-CoA(4-) in the cytosol. 3-Hydroxypropionyl-CoA hydro-lyase, encoded by WP_002357164.1.
Subsystem: Carbon fixation pathways in prokaryotes

- 4-nitrophenyl phosphate(2-) + Water -> proton + hydrogenphosphate + 4-Hydroxynitrobenzene, p-Nitrophenol in the cytosol. 4-Nitrophenyl phosphate phosphohydrolase (EC 3.1.3.1, 3.1.3.2, 3.1.3.41), encoded by HMPREF9494_RS03545 or WP_002378413.1 or WP_002361096.1.
- Benzaldehyde cyanohydrin <-> Benzaldehyde + hydrogen cyanide in the cytosol. Mandelonitrile benzaldehyde-lyase, encoded by WP_002354907.1.
Subsystem: Aminobenzoate degradation

- D-arabino-6-Phospho-hex-3-ulose <-> D-Fructose 6-phosphate in the cytosol. 6-phospho-3-hexuloisomerase (EC 5.3.1.27), encoded by HMPREF9494_RS05310 or WP_002358555.1.
Subsystem: Methane metabolism

- Acetyl-CoA + Pseudotropine <-> Acetylpseudotropine + Coenzyme A in the cytosol. acetyl-CoA:pseudotropine O-acetyltransferase, encoded by HMPREF9494_RS04380.
- Acyl coenzyme A + Pseudotropine <-> Coenzyme A + proton + O-Acylpseudotropine in the cytosol. acyl-CoA:pseudotropine O-acyltransferase, encoded by HMPREF9494_RS04380.
Subsystem: Tropane, piperidine and pyridine alkaloid biosynthesis

- Biuret + Water <-> Allophanate + Ammonium in the cytosol. biuret amidohydrolase, encoded by HMPREF9494_RS12025 or WP_002354981.1 or WP_002371656.1 or HMPREF9494_RS06020.
- Biuret + Water + proton <-> Carbon dioxide + Ammonium + Urea in the cytosol. Biuret amidohydrolase, encoded by WP_002371656.1 or WP_002354981.1 or HMPREF9494_RS06020 or HMPREF9494_RS12025.
Subsystem: Atrazine degradation

- (3S)-Citryl-CoA <-> Acetyl-CoA + proton + Oxaloacetate in the cytosol. (3S)-citryl-CoA oxaloacetate-lyase (acetyl-CoA-forming), encoded by WP_002389176.1.
- 2-Oxobutanoate + Carbon dioxide <-> proton + Methyloxaloacetate in the cytosol. methyloxaloacetate carboxy-lyase (2-oxobutanoate-forming), encoded by WP_002355778.1 or HMPREF9494_RS08690.
Subsystem: C5-branched dibasic acid metabolism

- trans-caffeate + proton <-> 3,4-Dihydroxystyrene + Carbon dioxide in the cytosol. Caffeate carboxy-lyase, encoded by WP_002355939.1.
Subsystem: Caffeine metabolism

- 4-Methylmuconolactone <-> 3-Methylmuconolactone in the cytosol. 4-Carboxymethyl-4-methylbut-2-en-1,4-olide methylmutase, encoded by WP_002378405.1.
Subsystem: Toluene degradation

- 2,3-Dimethylmalate <-> Propionate + Pyruvate in the cytosol. 2,3-Dimethylmalate pyruvate-lyase, encoded by WP_002361188.1.
Subsystem: Nicotine degradation

- (4R,5S)-4,5,6-trihydroxy-2,3-dioxohexanoate + Water -> Carbon dioxide + L-lyxonate in the cytosol. 2, 3-Dioxo-L-Gulonate Decarboxylase (L-Lyxonate-Forming) (EC 4.1.1.-), encoded by WP_002355939.1.
- (4R,5S)-4,5,6-trihydroxy-2,3-dioxohexanoate + Water -> Carbon dioxide + L-xylonate in the cytosol. 2, 3-Dioxo-L-Gulonate Decarboxylase (L-Xylonate-Forming) (EC 4.1.1.-), encoded by WP_002355939.1.
Subsystem: Vitamin C metabolism

- Glycodeoxycholic Acid + Water -> deoxycholic acid + Glycine + proton in the extracellular space. Glycodeoxycholate hydrolysis by bile salt hydrolase (EC 3.5.1.24), encoded by WP_002366997.1 or WP_002365033.1 or WP_002401391.1 or WP_002357562.1 or WP_002378718.1 or WP_002401525.1.
- Water + Taurodeoxycholic acid -> deoxycholic acid + Taurine in the extracellular space. Taurodeoxycholate hydrolysis by bile salt hydrolase (EC 3.5.1.24), encoded by WP_002401391.1 or WP_002366997.1 or WP_002365033.1 or WP_002401525.1 or WP_002378718.1 or WP_002357562.1.
Subsystem: Bile acid metabolism

- Geranyl diphosphate + Water <-> (3R)-Linalool + Diphosphate in the cytosol. geranyl-diphosphate diphosphate-lyase [(3R)-linalool-forming], encoded by HMPREF9494_RS08870 or WP_002355823.1.
- Water + Nicotinamide adenine dinucleotide + trans-Citral <-> Geranic acid + 2 proton + Nicotinamide adenine dinucleotide - reduced in the cytosol. geranial:NAD+ oxidoreductase, encoded by HMPREF9494_RS05375 or WP_002381968.1.
Subsystem: Geraniol degradation

- L-Glutamyl-tRNA(Glu) + proton + Nicotinamide adenine dinucleotide phosphate - reduced -> L-Glutamate 1-semialdehyde + Nicotinamide adenine dinucleotide phosphate + tRNA (Glu) in the cytosol. glutamyl-tRNA reductase (EC 1.2.1.70), no gene assigned.
- ATP + L-glutamate + tRNA (Glu) -> AMP + L-Glutamyl-tRNA(Glu) + Diphosphate in the cytosol. Glutamyl-tRNA synthetase (EC 6.1.1.17), encoded by HMPREF9494_RS10820.
Subsystem: tRNA Charging

- GTP + Water -> 7,8-dihydroneopterin 3-triphosphate(4-) + Formate + proton in the cytosol. GTP Cyclohydrolase I (EC 3.5.4.16), encoded by 749491.3.1942_1.peg.
Subsystem: Tetrahydrobiopterin metabolism

- 2-Hydroxy-3-carboxy-6-oxo-7-methylocta-2,4-dienoate + proton <-> 2-Hydroxy-6-oxo-7-methylocta-2,4-dienoate + Carbon dioxide in the cytosol. 2-Hydroxy-3-carboxy-6-oxo-7-methylocta-2,4-dienoate carboxy-lyase, encoded by WP_002355939.1.
Subsystem: Xylene degradation

- gibberellin A1(1-) + Water -> GA2 + D-Galactose in the cytosol. Beta-Galactosidase (EC 3.2.1.23), encoded by WP_002378410.1 or HMPREF9494_RS05055.
Subsystem: Glycosphingolipid metabolism

- Water + Isochorismate -> 2,3-Dihydro-2,3-dihydroxybenzoate + Pyruvate in the cytosol. isochorismatase (EC 3.3.2.1), encoded by WP_002378837.1 or HMPREF9494_RS12175.
Subsystem: Biosynthesis of siderophore group nonribosomal peptides

- CTP + 3-Deoxy-D-manno-2-octulosonate -> CMP-3-deoxy-D-manno-octulosonate + Diphosphate in the cytosol. 3-deoxy-manno-octulosonate cytidylyltransferase (EC 2.7.7.38), encoded by WP_002359680.1 or HMPREF9494_RS17420.
- dTDP-4-dehydro-6-deoxy-L-mannose(2-) + proton + Nicotinamide adenine dinucleotide phosphate - reduced <-> dTDP-L-rhamnose + Nicotinamide adenine dinucleotide phosphate in the cytosol. dTDP-4-dehydrorhamnose reductase, reversible (EC 1.1.1.133), encoded by HMPREF9494_RS14920 or HMPREF9494_RS14920.
Subsystem: Lipopolysaccharide biosynthesis

- Protein serine <-> [Protein]-D-serine in the cytosol. [Protein]-L-serine epimerase, encoded by HMPREF9494_RS04085 or WP_002413512.1.
- ATP + Protein histidine -> ADP + proton + Protein N-pros-phosphohistidine in the cytosol. ATP:protein-L-histidine N(pi)-phosphotransferase, encoded by WP_002357064.1 or HMPREF9494_RS14215.
Subsystem: Histone phosphorylation

- cis-2-Methyl-5-isopropylhexa-2,5-dienal + Water + Nicotinamide adenine dinucleotide <-> cis-2-Methyl-5-isopropylhexa-2,5-dienoic acid + 2 proton + Nicotinamide adenine dinucleotide - reduced in the cytosol. cis-2-Methyl-5-isopropylhexa-2,5-dienal dehydrogenase, encoded by HMPREF9494_RS05375 or WP_002381968.1.
- Water + Nicotinamide adenine dinucleotide + trans-2-Methyl-5-isopropylhexa-2,5-dienal <-> 2 proton + Nicotinamide adenine dinucleotide - reduced + trans-2-Methyl-5-isopropylhexa-2,5-dienoic acid in the cytosol. trans-2-Methyl-5-isopropylhexa-2,5-dienal dehydrogenase, encoded by HMPREF9494_RS05375 or WP_002381968.1.
Subsystem: Limonene and pinene degradation

- Water + N-Methyl-2-oxoglutaramate <-> 2-Oxoglutarate + methylammonium in the cytosol. N-Methyl-2-oxoglutaramate methylamidohydrolase, encoded by WP_002378037.1 or WP_002378810.1.
Subsystem: Primary amine metabolism

- Acetaldehyde + Carbon dioxide -> proton + 3-oxopropanoate in the cytosol. 3-oxopropanoate synthase (EC 4.1.1.-), encoded by WP_002355939.1.
Subsystem: Chloroalkane and chloroalkene degradation

- proton + Oxaloacetate -> Carbon dioxide + Pyruvate in the cytosol. Oxaloacetate Decarboxylase (EC 1.1.1.38, 1.1.1.40, 4.1.1.-, 4.1.1.3), encoded by HMPREF9494_RS11105 or HMPREF9494_RS11065 or HMPREF9494_RS11070 or HMPREF9494_RS11110 or (HMPREF9494_RS08690 or WP_002355778.1).
- ATP + D-glycerate -> 3-Phospho-D-glycerate + ADP + proton in the cytosol. ATP:(R)-Glycerate 3-Phosphotransferase Ec:2.7.1.31, encoded by WP_002356517.1 or HMPREF9494_RS16885.
Subsystem: Unassigned

- Water + Diphosphate -> proton + 2 hydrogenphosphate in the cytosol. Inorganic Diphosphatase (EC 3.6.1.1), encoded by WP_002360265.1 or HMPREF9494_RS06925.
Subsystem: Oxidative phosphorylation

- ATP + Lipoate <-> lipoyl-AMP(1-) + Diphosphate in the cytosol. RE1944 (EC 2.3.1.65), encoded by HMPREF9494_RS15875 or HMPREF9494_RS16455.
Subsystem: Lipoate metabolism

- Water + Hypotaurine + Nicotinamide adenine dinucleotide <-> proton + Nicotinamide adenine dinucleotide - reduced + Taurine in the cytosol. Hypotaurine:NAD+ Oxidoreductase, encoded by WP_002354732.1.
- L-arginine + Taurine <-> Ornithine + Taurocyamine in the cytosol. L-arginine:taurine amidinotransferase, encoded by HMPREF9494_RS11170.
Subsystem: Taurine and hypotaurine metabolism

- N-[(R)-pantothenoyl]-L-cysteinate + ATP <-> N-((R)-4-Phosphopantothenoyl)-L-cysteine + ADP + proton in the cytosol. ATP:Pantothenate 4-Phosphotransferase (EC 2.7.1.33), encoded by HMPREF9494_RS10495.
Subsystem: CoA catabolism

- Nicotinamide adenine dinucleotide + 5beta-cholestane-3alpha,7alpha,26-triol <-> proton + Nicotinamide adenine dinucleotide - reduced + 3alpha,7alpha-dihydroxy-5beta-cholestan-26-al in the cytosol. Alcohol Dehydrogenase Bile Acid Biosynthesis, encoded by HMPREF9494_RS05150 or HMPREF9494_RS08675 or HMPREF9494_RS06815 or WP_002378820.1 or WP_002378260.1.
Subsystem: Bile acid synthesis